A KEGG organism pathway
Organism: Methanosphaera sp. ISO3-F5 (Prokaryotes > Archaea > Methanobacteriota > Methanosphaera)
Projected from a reference pathway through KEGG orthologs, so not all of it need apply to this organism.

Reaction sequence 1:
Step 1: Uroporphyrinogen III => Precorrin 2. 2 S-Adenosyl-L-methionine + Uroporphyrinogen III <=> 2 S-Adenosyl-L-homocysteine + Precorrin 2 (R03194, EC 2.1.1.107). Catalysed by uroporphyrin-III C-methyltransferase: cobA (PXD04_01660).
Step 2: Precorrin 2 => Sirohydrochlorin. Precorrin 2 + NAD+ <=> Sirohydrochlorin + NADH + H+ (R03947, EC 1.3.1.76). Catalysed by precorrin-2 dehydrogenase: PXD04_02730.
Step 3: Sirohydrochlorin => Cobalt-sirohydrochlorin. Sirohydrochlorin + Cobalt ion <=> Cobalt-sirohydrochlorin + 2 H+ (R05807, EC 4.99.1.3). Catalysed by sirohydrochlorin cobaltochelatase: PXD04_11515; sirohydrochlorin cobalto/nickelchelatase: cfbA (PXD04_03550).
Step 4: Cobalt-sirohydrochlorin => Cobalt-factor III. Cobalt-sirohydrochlorin + S-Adenosyl-L-methionine <=> Cobalt-factor III + S-Adenosyl-L-homocysteine (R05808, EC 2.1.1.151). Catalysed by precorrin-2/cobalt-factor-2 C20-methyltransferase: cobI (PXD04_04015).
Step 5: Cobalt-factor III => Cobalt-precorrin 4. S-Adenosyl-L-methionine + Cobalt-factor III + Reduced acceptor <=> S-Adenosyl-L-homocysteine + Cobalt-precorrin 4 + Acceptor (R11580, EC 2.1.1.272). Catalysed by precorrin-3B C17-methyltransferase / cobalt-factor III methyltransferase: cobJ (PXD04_03645).
Step 6: Cobalt-precorrin 4 => Cobalt-precorrin 5A. Cobalt-precorrin 4 + S-Adenosyl-L-methionine <=> Cobalt-precorrin 5A + S-Adenosyl-L-homocysteine (R05810, EC 2.1.1.271). Catalysed by precorrin-4/cobalt-precorrin-4 C11-methyltransferase: cobM (PXD04_10950).
Step 7: Cobalt-precorrin 5A => Cobalt-precorrin 5B. Cobalt-precorrin 5A + H2O <=> Cobalt-precorrin 5B + Acetaldehyde (R07772, EC 3.7.1.12). Catalysed by cobalt-precorrin 5A hydrolase: PXD04_03670.
Step 8: Cobalt-precorrin 5B => Cobalt-precorrin 6. Cobalt-precorrin 5B + S-Adenosyl-L-methionine <=> Cobalt-precorrin 6 + S-Adenosyl-L-homocysteine (R07773, EC 2.1.1.195). Catalysed by cobalt-precorrin-5B (C1)-methyltransferase: cbiD (PXD04_04310).
Step 9: Cobalt-precorrin 6 => Cobalt-dihydro-precorrin 6. Cobalt-precorrin 6 + NADH + H+ <=> Cobalt-dihydro-precorrin 6 + NAD+ (R05812, EC 1.3.1.106). Catalysed by precorrin-6A/cobalt-precorrin-6A reductase: cobK (PXD04_01555).
Step 10: Cobalt-dihydro-precorrin 6 => Cobalt-precorrin 7. Cobalt-dihydro-precorrin 6 + S-Adenosyl-L-methionine <=> Cobalt-precorrin 7 + S-Adenosyl-L-homocysteine + CO2 (R07774, EC 2.1.1.196). Catalysed by cobalt-precorrin-6B (C15)-methyltransferase: cbiT (PXD04_04240).
Step 11: Cobalt-precorrin 7 => Cobalt-precorrin 8. Cobalt-precorrin 7 + S-Adenosyl-L-methionine <=> Cobalt-precorrin 8 + S-Adenosyl-L-homocysteine (R07775, EC 2.1.1.289). Catalysed by cobalt-precorrin-7 (C5)-methyltransferase: PXD04_03070.
Step 12: Cobalt-precorrin 8 <=> Cobyrinate (R05814, EC 5.4.99.60). Catalysed by precorrin-8X/cobalt-precorrin-8 methylmutase: PXD04_01725.
Step 13: Cobyrinate => Cob(II)yrinate a,c diamide. Cobyrinate + 2 L-Glutamine + 2 ATP + 2 H2O <=> Cob(II)yrinate a,c diamide + 2 L-Glutamate + 2 ADP + 2 Orthophosphate (R05815, EC 6.3.5.11). Catalysed by cobyrinic acid a,c-diamide synthase: cfbB (PXD04_04695).

Reaction sequence 2:
Step 1: 2-Oxoglutarate + Acetyl-CoA => (R)-2-Hydroxybutane-1,2,4-tricarboxylate. Acetyl-CoA + H2O + 2-Oxoglutarate <=> (R)-2-Hydroxybutane-1,2,4-tricarboxylate + CoA (R00271, EC 2.3.3.14). Catalysed by methanogen homocitrate synthase: PXD04_02110.
Step 2: (R)-2-Hydroxybutane-1,2,4-tricarboxylate => (Z)-But-1-ene-1,2,4-tricarboxylate. (R)-2-Hydroxybutane-1,2,4-tricarboxylate <=> (Z)-But-1-ene-1,2,4-tricarboxylate + H2O (R03444, EC 4.2.1.114). Catalysed by methanogen homoaconitase large subunit: hacA (PXD04_02105); methanogen homoaconitase small subunit: hacB (PXD04_05680).
Step 3: (Z)-But-1-ene-1,2,4-tricarboxylate => Homoisocitrate. Homoisocitrate <=> (Z)-But-1-ene-1,2,4-tricarboxylate + H2O (R04371, EC 4.2.1.114). Catalysed by methanogen homoaconitase large subunit: hacA; methanogen homoaconitase small subunit: hacB.
- Alternative to steps 2-3: (R)-2-Hydroxybutane-1,2,4-tricarboxylate <=> Homoisocitrate (R09720, EC 4.2.1.114). Catalysed by methanogen homoaconitase large subunit: hacA; methanogen homoaconitase small subunit: hacB.
Step 4: Homoisocitrate => 2-Oxoadipate. Homoisocitrate + NAD+ <=> 2-Oxoadipate + CO2 + NADH + H+ (R01934, EC 1.1.1.87). Catalysed by methanogen homoisocitrate dehydrogenase: PXD04_06080.
Step 5: 2-Oxoadipate + Acetyl-CoA => (R)-(Homo)2-citrate. 2-Oxoadipate + Acetyl-CoA + H2O <=> (R)-(Homo)2-citrate + CoA (R08331, EC 2.3.3.-). Catalysed by methanogen homocitrate synthase: PXD04_02110.
Step 6: (R)-(Homo)2-citrate => cis-(Homo)2-aconitate. (R)-(Homo)2-citrate <=> cis-(Homo)2-aconitate + H2O (R10392, EC 4.2.1.114). Catalysed by methanogen homoaconitase large subunit: hacA; methanogen homoaconitase small subunit: hacB.
Step 7: cis-(Homo)2-aconitate => (-)-threo-Iso(homo)2-citrate. cis-(Homo)2-aconitate + H2O <=> (-)-threo-Iso(homo)2-citrate (R10393, EC 4.2.1.114). Catalysed by methanogen homoaconitase large subunit: hacA; methanogen homoaconitase small subunit: hacB.
- Alternative to steps 6-7: (R)-(Homo)2-citrate <=> (-)-threo-Iso(homo)2-citrate (R10391, EC 4.2.1.114). Catalysed by methanogen homoaconitase large subunit: hacA; methanogen homoaconitase small subunit: hacB.
Step 8: (-)-threo-Iso(homo)2-citrate => 2-Oxopimelate. (-)-threo-Iso(homo)2-citrate + NAD+ <=> 2-Oxopimelate + CO2 + NADH + H+ (R08214, EC 1.1.1.-). Catalysed by methanogen homoisocitrate dehydrogenase: PXD04_06080.
Step 9: 2-Oxopimelate + Acetyl-CoA => (R)-(Homo)3-citrate. 2-Oxopimelate + Acetyl-CoA + H2O <=> (R)-(Homo)3-citrate + CoA (R08332, EC 2.3.3.-). Catalysed by methanogen homocitrate synthase: PXD04_02110.
Step 10: (R)-(Homo)3-citrate => cis-(Homo)3-aconitate. (R)-(Homo)3-citrate <=> cis-(Homo)3-aconitate + H2O (R10395, EC 4.2.1.114). Catalysed by methanogen homoaconitase large subunit: hacA; methanogen homoaconitase small subunit: hacB.
Step 11: cis-(Homo)3-aconitate => (-)-threo-Iso(homo)3-citrate. cis-(Homo)3-aconitate + H2O <=> (-)-threo-Iso(homo)3-citrate (R10396, EC 4.2.1.114). Catalysed by methanogen homoaconitase large subunit: hacA; methanogen homoaconitase small subunit: hacB.
- Alternative to steps 10-11: (R)-(Homo)3-citrate <=> (-)-threo-Iso(homo)3-citrate (R10394, EC 4.2.1.114). Catalysed by methanogen homoaconitase large subunit: hacA; methanogen homoaconitase small subunit: hacB.
Step 12: (-)-threo-Iso(homo)3-citrate => 2-Oxosuberate. (-)-threo-Iso(homo)3-citrate + NAD+ <=> 2-Oxosuberate + CO2 + NADH + H+ (R08215, EC 1.1.1.-). Catalysed by methanogen homoisocitrate dehydrogenase: PXD04_06080.

Reaction sequence 3:
Step 1: L-Glutamine => Carbamoyl phosphate. 2 ATP + L-Glutamine + HCO3- + H2O <=> 2 ADP + Orthophosphate + L-Glutamate + Carbamoyl phosphate (R00575, EC 6.3.5.5). Catalysed by carbamoyl-phosphate synthase large subunit: carB (PXD04_01620); carbamoyl-phosphate synthase small subunit: carA (PXD04_01615).
Step 2: Carbamoyl phosphate => N-Carbamoyl-L-aspartate. Carbamoyl phosphate + L-Aspartate <=> Orthophosphate + N-Carbamoyl-L-aspartate (R01397, EC 2.1.3.2). Catalysed by aspartate carbamoyltransferase catalytic subunit: pyrB (PXD04_03685); aspartate carbamoyltransferase regulatory subunit: pyrI (PXD04_07070).
Step 3: N-Carbamoyl-L-aspartate => (S)-Dihydroorotate. (S)-Dihydroorotate + H2O <=> N-Carbamoyl-L-aspartate (R01993, EC 3.5.2.3). Catalysed by dihydroorotase: PXD04_05410.
Step 4: (S)-Dihydroorotate => Orotate. (S)-Dihydroorotate + NAD+ <=> Orotate + H+ + NADH (R01869, EC 1.3.1.14). Catalysed by dihydroorotate dehydrogenase electron transfer subunit: PXD04_02805; dihydroorotate dehydrogenase (NAD+) catalytic subunit: PXD04_02810.
Step 5: Orotate + 5-Phospho-alpha-D-ribose 1-diphosphate => Orotidine 5'-phosphate. Orotidine 5'-phosphate + Diphosphate <=> Orotate + 5-Phospho-alpha-D-ribose 1-diphosphate (R01870, EC 2.4.2.10). Catalysed by orotate phosphoribosyltransferase: pyrE (PXD04_02505).
Step 6: Orotidine 5'-phosphate => UMP. Orotidine 5'-phosphate <=> UMP + CO2 (R00965, EC 4.1.1.23). Catalysed by orotidine-5'-phosphate decarboxylase: pyrF (PXD04_05805).

Reaction sequence 4:
Step 1: 5-Amino-6-(1-D-ribitylamino)uracil => 5-Amino-5-(4-hydroxybenzyl)-6-(D-ribitylimino)-5,6-dihydrouracil. 5-Amino-6-(1-D-ribitylamino)uracil + L-Tyrosine + S-Adenosyl-L-methionine <=> 5-Amino-5-(4-hydroxybenzyl)-6-(D-ribitylimino)-5,6-dihydrouracil + Iminoglycine + L-Methionine + 5'-Deoxyadenosine (R12161, EC 2.5.1.147). Catalysed by 5-amino-6-(D-ribitylamino)uracil---L-tyrosine 4-hydroxyphenyl transferase: cofH (PXD04_05780).
Step 2: 5-Amino-5-(4-hydroxybenzyl)-6-(D-ribitylimino)-5,6-dihydrouracil => 7,8-Didemethyl-8-hydroxy-5-deazariboflavin. 5-Amino-5-(4-hydroxybenzyl)-6-(D-ribitylimino)-5,6-dihydrouracil + S-Adenosyl-L-methionine <=> 7,8-Didemethyl-8-hydroxy-5-deazariboflavin + Ammonia + L-Methionine + 5'-Deoxyadenosine (R12162, EC 4.3.1.32). Catalysed by 7,8-didemethyl-8-hydroxy-5-deazariboflavin synthase: cofG (PXD04_05280).
Step 3: New starting compound: (2S)-2-Phospholactate => (2S)-Lactyl-2-diphospho-5'-guanosine. (2S)-2-Phospholactate + GTP <=> (2S)-Lactyl-2-diphospho-5'-guanosine + Diphosphate (R09397, EC 2.7.7.68). Catalysed by 2-phospho-L-lactate/phosphoenolpyruvate guanylyltransferase: cofC (PXD04_02665).
Step 4: (2S)-Lactyl-2-diphospho-5'-guanosine + 7,8-Didemethyl-8-hydroxy-5-deazariboflavin => Coenzyme F420-0. 7,8-Didemethyl-8-hydroxy-5-deazariboflavin + (2S)-Lactyl-2-diphospho-5'-guanosine <=> Coenzyme F420-0 + GMP (R09398, EC 2.7.8.28). Catalysed by LPPG:FO 2-phospho-L-lactate transferase: cofD (PXD04_00070).
Step 5: Coenzyme F420-0 => Coenzyme F420-1. Coenzyme F420-0 + GTP + L-Glutamate <=> Coenzyme F420-1 + GDP + Orthophosphate (R09399, EC 6.3.2.31). Catalysed by coenzyme F420-0:L-glutamate ligase / coenzyme F420-1:gamma-L-glutamate ligase: cofE (PXD04_00075).
Step 6: Coenzyme F420-1 => Coenzyme F420. Coenzyme F420-1 + GTP + L-Glutamate <=> Coenzyme F420 + GDP + Orthophosphate (R09400, EC 6.3.2.34). Catalysed by coenzyme F420-0:L-glutamate ligase / coenzyme F420-1:gamma-L-glutamate ligase: cofE.

Reaction sequence 5:
Step 1: UMP <=> UDP. ATP + UMP <=> ADP + UDP (R00158, EC 2.7.4.22). Catalysed by uridylate kinase: pyrH (PXD04_00345).
Step 2: UDP <=> UTP. ATP + UDP <=> ADP + UTP (R00156, EC 2.7.4.6). Catalysed by nucleoside-diphosphate kinase: ndk (PXD04_06270).
Step 3: UTP => CTP. ATP + UTP + Ammonia <=> ADP + Orthophosphate + CTP (R00571, EC 6.3.4.2). Catalysed by CTP synthase: PXD04_07310. Alternatively: ATP + UTP + L-Glutamine + H2O <=> ADP + Orthophosphate + CTP + L-Glutamate (R00573, EC 6.3.4.2). Catalysed by CTP synthase: PXD04_07310.
Step 4: CTP <=> CDP. ATP + CDP <=> ADP + CTP (R00570, EC 2.7.4.6). Catalysed by nucleoside-diphosphate kinase: ndk.

Reaction sequence 6 (genes listed for only part of it):
Step 1: Phosphoenolpyruvate => (2R)-O-Phospho-3-sulfolactate. (2R)-O-Phospho-3-sulfolactate <=> Sulfite + Phosphoenolpyruvate (R07476, EC 4.4.1.19). Catalysed by phosphosulfolactate synthase: comA (PXD04_01195).
Step 2: (2R)-O-Phospho-3-sulfolactate => (2R)-3-Sulfolactate. (2R)-O-Phospho-3-sulfolactate + H2O <=> (2R)-3-Sulfolactate + Orthophosphate (R05789, EC 3.1.3.71). Catalysed by 2-phosphosulfolactate phosphatase: comB (PXD04_05220).
Step 3: (2R)-3-Sulfolactate => 3-Sulfopyruvate. (2R)-3-Sulfolactate + NAD+ <=> 3-Sulfopyruvate + NADH + H+ (R07136, EC 1.1.1.337). Catalysed by L-2-hydroxycarboxylate dehydrogenase (NAD+): comC (PXD04_05160).
Step 4: 3-Sulfopyruvate => Sulfoacetaldehyde. 3-Sulfopyruvate <=> Sulfoacetaldehyde + CO2 (R05774, EC 4.1.1.79). Catalysed by sulfopyruvate decarboxylase subunit alpha: comD (PXD04_05155); sulfopyruvate decarboxylase subunit beta: comE (PXD04_05150).
Step 5: Sulfoacetaldehyde => Coenzyme M. Reaction R09153. No gene is listed for this step.

Reaction sequence 7:
Step 1: IMP => N6-(1,2-Dicarboxyethyl)-AMP. GTP + IMP + L-Aspartate <=> GDP + Orthophosphate + N6-(1,2-Dicarboxyethyl)-AMP (R01135, EC 6.3.4.4). Catalysed by adenylosuccinate synthase: PXD04_10945.
Step 2: N6-(1,2-Dicarboxyethyl)-AMP => AMP. N6-(1,2-Dicarboxyethyl)-AMP <=> Fumarate + AMP (R01083, EC 4.3.2.2). Catalysed by adenylosuccinate lyase: purB (PXD04_01360).
Step 3: AMP => ADP. ATP + AMP <=> 2 ADP (R00127, EC 2.7.4.3). Catalysed by adenylate kinase: PXD04_09920; adenylate kinase: PXD04_06460.
Step 4: ADP => ATP. ATP + NDP <=> ADP + Nucleoside triphosphate (R00331, EC 2.7.4.6). Catalysed by nucleoside-diphosphate kinase: ndk.

Reaction sequence 8 (genes listed for only part of it):
Step 1: Uroporphyrinogen III => Precorrin 2. Reaction R03194 (cobA), as in step 1 of reaction sequence 1.
Step 2: Precorrin 2 => Precorrin 3A. S-Adenosyl-L-methionine + Precorrin 2 <=> S-Adenosyl-L-homocysteine + Precorrin 3A + H+ (R03948, EC 2.1.1.130). Catalysed by precorrin-2/cobalt-factor-2 C20-methyltransferase: cobI.
Step 3: Precorrin 3A => Precorrin 3B. Reaction R05217. No gene is listed for this step.
Step 4: Precorrin 3B => Precorrin 4. S-Adenosyl-L-methionine + Precorrin 3B <=> S-Adenosyl-L-homocysteine + Precorrin 4 (R05180, EC 2.1.1.131). Catalysed by precorrin-3B C17-methyltransferase / cobalt-factor III methyltransferase: cobJ.
Step 5: Precorrin 4 => Precorrin 5. S-Adenosyl-L-methionine + Precorrin 4 <=> S-Adenosyl-L-homocysteine + Precorrin 5 (R05181, EC 2.1.1.133). Catalysed by precorrin-4/cobalt-precorrin-4 C11-methyltransferase: cobM.
Step 6: Precorrin 5 => Precorrin 6X. Reaction R05219. No gene is listed for this step.
Step 7: Precorrin 6X => Precorrin 6Y. Precorrin 6Y + NADP+ <=> Precorrin 6X + NADPH + H+ (R05150, EC 1.3.1.54). Catalysed by precorrin-6A/cobalt-precorrin-6A reductase: cobK.
Step 8: Precorrin 6Y => Precorrin 8X. Reaction R05149. No gene is listed for this step.
Step 9: Precorrin 8X <=> Hydrogenobyrinate (R05177, EC 5.4.99.61). Catalysed by precorrin-8X/cobalt-precorrin-8 methylmutase: PXD04_01725.
Step 10: Hydrogenobyrinate => Hydrogenobyrinate a,c diamide. Hydrogenobyrinate + 2 L-Glutamine + 2 ATP + 2 H2O <=> Hydrogenobyrinate a,c diamide + 2 Orthophosphate + 2 L-Glutamate + 2 ADP (R05224, EC 6.3.5.9). Catalysed by cobyrinic acid a,c-diamide synthase: cfbB.
Step 11: Hydrogenobyrinate a,c diamide => Cob(II)yrinate a,c diamide. Hydrogenobyrinate a,c diamide + Cobalt ion + ATP + H2O <=> Cob(II)yrinate a,c diamide + Orthophosphate + ADP + H+ (R05227, EC 6.6.1.2). Catalysed by cobaltochelatase CobN: PXD04_00045.

Reaction sequence 9 (genes listed for only part of it):
Step 1: L-Glutamyl-tRNA(Glu) => (S)-4-Amino-5-oxopentanoate. L-Glutamyl-tRNA(Glu) + NADPH + H+ <=> (S)-4-Amino-5-oxopentanoate + tRNA(Glu) + NADP+ (R04109, EC 1.2.1.70). Catalysed by glutamyl-tRNA reductase: hemA (PXD04_02735).
Step 2: (S)-4-Amino-5-oxopentanoate => 5-Aminolevulinate. 5-Aminolevulinate <=> (S)-4-Amino-5-oxopentanoate (R02272, EC 5.4.3.8). Catalysed by glutamate-1-semialdehyde 2,1-aminomutase: hemL (PXD04_01720).
Step 3: 5-Aminolevulinate => Porphobilinogen. 2 5-Aminolevulinate <=> Porphobilinogen + 2 H2O (R00036, EC 4.2.1.24). Catalysed by porphobilinogen synthase: hemB (PXD04_05910).
Step 4: Porphobilinogen => Hydroxymethylbilane. 4 Porphobilinogen + H2O <=> Hydroxymethylbilane + 4 Ammonia (R00084, EC 2.5.1.61). Catalysed by hydroxymethylbilane synthase: hemC (PXD04_00520).
Step 5: Hydroxymethylbilane => Uroporphyrinogen III. Hydroxymethylbilane <=> Uroporphyrinogen III + H2O (R03165, EC 4.2.1.75). Catalysed by uroporphyrinogen-III synthase: PXD04_01665.
Step 6: Uroporphyrinogen III => Precorrin 2. Reaction R03194 (cobA), as in step 1 of reaction sequence 1.
Step 7: Precorrin 2 => Sirohydrochlorin. Reaction R03947 (PXD04_02730), as in step 2 of reaction sequence 1.
Step 8: Sirohydrochlorin => Siroheme. Reaction R02864. No gene is listed for this step.

Reaction sequence 10 (genes listed for only part of it):
Step 1: Sulfur-carrier protein => Adenylyl-[sulfur-carrier protein]. Reaction R07459. No gene is listed for this step.
Step 2: Adenylyl-[sulfur-carrier protein] => Thiocarboxy-[sulfur-carrier protein]. [Enzyme]-S-sulfanylcysteine + Adenylyl-[sulfur-carrier protein] + Reduced acceptor <=> AMP + Thiocarboxy-[sulfur-carrier protein] + [Enzyme]-cysteine + Acceptor (R07461, EC 2.8.1.4). Catalysed by tRNA uracil 4-sulfurtransferase: thiI (PXD04_04685).
Step 3: New starting compound: L-Tyrosine => Iminoglycine. Reaction R10246. No gene is listed for this step.
Step 4: 1-Deoxy-D-xylulose 5-phosphate + Iminoglycine + Thiocarboxy-[sulfur-carrier protein] => 2-[(2R,5Z)-2-Carboxy-4-methylthiazol-5(2H)-ylidene]ethyl phosphate. Reaction R10247. No gene is listed for this step.
Step 5: 2-[(2R,5Z)-2-Carboxy-4-methylthiazol-5(2H)-ylidene]ethyl phosphate => 2-(2-Carboxy-4-methylthiazol-5-yl)ethyl phosphate. Reaction R09977. No gene is listed for this step.
Step 6: New starting compound: Aminoimidazole ribotide => 4-Amino-2-methyl-5-(phosphooxymethyl)pyrimidine. Aminoimidazole ribotide + S-Adenosyl-L-methionine <=> 4-Amino-2-methyl-5-(phosphooxymethyl)pyrimidine + 5'-Deoxyadenosine + L-Methionine + Formate + CO (R03472, EC 4.1.99.17). Catalysed by phosphomethylpyrimidine synthase: thiC (PXD04_04945), thiC (PXD04_05035).
Step 7: 4-Amino-2-methyl-5-(phosphooxymethyl)pyrimidine => 4-Amino-5-hydroxymethyl-2-methylpyrimidine diphosphate. ATP + 4-Amino-2-methyl-5-(phosphooxymethyl)pyrimidine <=> ADP + 4-Amino-5-hydroxymethyl-2-methylpyrimidine diphosphate (R04509, EC 2.7.4.7). Catalysed by hydroxymethylpyrimidine/phosphomethylpyrimidine kinase: thiD (PXD04_02660).
Step 8: 4-Amino-5-hydroxymethyl-2-methylpyrimidine diphosphate + 2-(2-Carboxy-4-methylthiazol-5-yl)ethyl phosphate => Thiamin monophosphate. 4-Amino-5-hydroxymethyl-2-methylpyrimidine diphosphate + 2-(2-Carboxy-4-methylthiazol-5-yl)ethyl phosphate <=> Thiamin monophosphate + Diphosphate + CO2 (R10712, EC 2.5.1.3). Catalysed by thiamine-phosphate pyrophosphorylase: thiE (PXD04_07415).
Step 9: Thiamin monophosphate => Thiamin diphosphate. ATP + Thiamin monophosphate <=> ADP + Thiamin diphosphate (R00617, EC 2.7.4.16). Catalysed by thiamine-monophosphate kinase: thiL (PXD04_03555).

Reaction sequence 11 (genes listed for only part of it):
Step 1: L-Aspartate => Iminoaspartate. L-Aspartate + NAD+ <=> Iminoaspartate + NADH + H+ (R07410, EC 1.4.1.21). Catalysed by aspartate dehydrogenase: PXD04_01920. Alternatively: L-Aspartate + NADP+ <=> Iminoaspartate + NADPH + H+ (R07407, EC 1.4.1.21). Catalysed by aspartate dehydrogenase: PXD04_01920.
Step 2: Iminoaspartate => Quinolinate. Quinolinate + 2 H2O + Orthophosphate <=> Iminoaspartate + Glycerone phosphate (R04292, EC 2.5.1.72). Catalysed by quinolinate synthase: nadA (PXD04_06210).
Step 3: Quinolinate => Nicotinate D-ribonucleotide. Nicotinate D-ribonucleotide + Diphosphate + CO2 <=> Quinolinate + 5-Phospho-alpha-D-ribose 1-diphosphate (R03348, EC 2.4.2.19). Catalysed by nicotinate-nucleotide pyrophosphorylase (carboxylating): nadC (PXD04_05880).
Step 4: Nicotinate D-ribonucleotide => Deamino-NAD+. Reaction R03005. No gene is listed for this step.
Step 5: Deamino-NAD+ => NAD+. ATP + Deamino-NAD+ + Ammonia <=> AMP + Diphosphate + NAD+ (R00189, EC 6.3.1.5). Catalysed by NAD+ synthase: PXD04_04740.

Reaction sequence 12 (genes listed for only part of it):
Step 1: GTP => 2,5-Diamino-6-(5-phospho-D-ribosylamino)pyrimidin-4(3H)-one. Reaction R00425. No gene is listed for this step.
Step 2: 2,5-Diamino-6-(5-phospho-D-ribosylamino)pyrimidin-4(3H)-one => 2,5-Diamino-6-(5-phospho-D-ribitylamino)pyrimidin-4(3H)-one. 2,5-Diamino-6-(5-phospho-D-ribosylamino)pyrimidin-4(3H)-one + NADH + H+ <=> 2,5-Diamino-6-(5-phospho-D-ribitylamino)pyrimidin-4(3H)-one + NAD+ (R09375, EC 1.1.1.302). Catalysed by 2,5-diamino-6-(ribosylamino)-4(3H)-pyrimidinone 5'-phosphate reductase: PXD04_01695. Alternatively: 2,5-Diamino-6-(5-phospho-D-ribosylamino)pyrimidin-4(3H)-one + NADPH + H+ <=> 2,5-Diamino-6-(5-phospho-D-ribitylamino)pyrimidin-4(3H)-one + NADP+ (R09376, EC 1.1.1.302). Catalysed by 2,5-diamino-6-(ribosylamino)-4(3H)-pyrimidinone 5'-phosphate reductase: PXD04_01695.
Step 3: 2,5-Diamino-6-(5-phospho-D-ribitylamino)pyrimidin-4(3H)-one => 5-Amino-6-(5'-phospho-D-ribitylamino)uracil. Reaction R09377. No gene is listed for this step.
Step 4: 5-Amino-6-(5'-phospho-D-ribitylamino)uracil => 5-Amino-6-(1-D-ribitylamino)uracil. Reaction R07280. No gene is listed for this step.
Step 5: New starting compound: D-Ribulose 5-phosphate => L-3,4-Dihydroxybutan-2-one 4-phosphate. D-Ribulose 5-phosphate <=> L-3,4-Dihydroxybutan-2-one 4-phosphate + Formate (R07281, EC 4.1.99.12). Catalysed by 3,4-dihydroxy 2-butanone 4-phosphate synthase: ribB (PXD04_08965).
Step 6: 5-Amino-6-(1-D-ribitylamino)uracil + L-3,4-Dihydroxybutan-2-one 4-phosphate => 6,7-Dimethyl-8-(D-ribityl)lumazine. 5-Amino-6-(1-D-ribitylamino)uracil + L-3,4-Dihydroxybutan-2-one 4-phosphate <=> 6,7-Dimethyl-8-(D-ribityl)lumazine + 2 H2O + Orthophosphate (R04457, EC 2.5.1.78). Catalysed by 6,7-dimethyl-8-ribityllumazine synthase: ribH (PXD04_03180).
Step 7: 6,7-Dimethyl-8-(D-ribityl)lumazine => Riboflavin. 2 6,7-Dimethyl-8-(D-ribityl)lumazine <=> Riboflavin + 5-Amino-6-(1-D-ribitylamino)uracil (R00066, EC 2.5.1.9). Catalysed by riboflavin synthase: ribC (PXD04_01395).
Step 8: Riboflavin => FMN. Reaction R00549. No gene is listed for this step.
Step 9: FMN => FAD. Reaction R00161. No gene is listed for this step.

Reaction sequence 13 (genes listed for only part of it):
Step 1: 3-Methyl-2-oxobutanoic acid => 2-Dehydropantoate. Reaction R01226. No gene is listed for this step.
Step 2: 2-Dehydropantoate => (R)-Pantoate. Reaction R02472. No gene is listed for this step.
Step 3: (R)-Pantoate => (R)-4-Phosphopantoate. ATP + (R)-Pantoate <=> ADP + (R)-4-Phosphopantoate (R09378, EC 2.7.1.169). Catalysed by pantoate kinase: PXD04_01685.
Step 4: (R)-4-Phosphopantoate => D-4'-Phosphopantothenate. ATP + (R)-4-Phosphopantoate + beta-Alanine <=> AMP + Diphosphate + D-4'-Phosphopantothenate (R09379, EC 6.3.2.36). Catalysed by 4-phosphopantoate---beta-alanine ligase: PXD04_06630.
Step 5: D-4'-Phosphopantothenate => (R)-4'-Phosphopantothenoyl-L-cysteine. CTP + D-4'-Phosphopantothenate + L-Cysteine <=> CMP + Diphosphate + (R)-4'-Phosphopantothenoyl-L-cysteine (R04231, EC 6.3.2.5). Catalysed by phosphopantothenoylcysteine decarboxylase / phosphopantothenate---cysteine ligase: coaBC (PXD04_02825).
Step 6: (R)-4'-Phosphopantothenoyl-L-cysteine => Pantetheine 4'-phosphate. (R)-4'-Phosphopantothenoyl-L-cysteine <=> Pantetheine 4'-phosphate + CO2 (R03269, EC 4.1.1.36). Catalysed by phosphopantothenoylcysteine decarboxylase / phosphopantothenate---cysteine ligase: coaBC.
Step 7: Pantetheine 4'-phosphate => Dephospho-CoA. ATP + Pantetheine 4'-phosphate <=> Diphosphate + Dephospho-CoA (R03035, EC 2.7.7.3). Catalysed by pantetheine-phosphate adenylyltransferase: PXD04_07215.
Step 8: Dephospho-CoA => CoA. GTP + Dephospho-CoA <=> GDP + CoA (R12608, EC 2.7.1.237). Catalysed by GTP-dependent dephospho-CoA kinase: PXD04_06310.

Reaction sequence 14 (genes listed for only part of it):
Step 1: D-Glyceraldehyde 3-phosphate => (5-Formylfuran-3-yl)methyl phosphate. (5-Formylfuran-3-yl)methyl phosphate + Orthophosphate + 2 H2O <=> 2 D-Glyceraldehyde 3-phosphate (R10935, EC 4.2.3.153). Catalysed by (5-formylfuran-3-yl)methyl phosphate synthase: PXD04_05930.
Step 2: (5-Formylfuran-3-yl)methyl phosphate => [5-(Aminomethyl)furan-3-yl]methyl phosphate. Reaction R11038. No gene is listed for this step.
Step 3: [5-(Aminomethyl)furan-3-yl]methyl phosphate => [5-(Aminomethyl)furan-3-yl]methyl diphosphate. [5-(Aminomethyl)furan-3-yl]methyl phosphate + ATP <=> [5-(Aminomethyl)furan-3-yl]methyl diphosphate + ADP (R11039, EC 2.7.4.31). Catalysed by 5-(aminomethyl)-3-furanmethanol phosphate kinase: PXD04_01880.
Step 4: New starting compound: L-Tyrosine => Tyramine. L-Tyrosine <=> Tyramine + CO2 (R00736, EC 4.1.1.25). Catalysed by tyrosine decarboxylase / aspartate 1-decarboxylase: mfnA (PXD04_05440).
Step 5: Tyramine => gamma-Glutamyltyramine. ATP + Tyramine + L-Glutamate <=> ADP + Orthophosphate + gamma-Glutamyltyramine (R10902, EC 6.3.4.24). Catalysed by tyramine---L-glutamate ligase: PXD04_05745.
Step 6: [5-(Aminomethyl)furan-3-yl]methyl diphosphate + gamma-Glutamyltyramine => (4-{4-[2-(gamma-L-Glutamylamino)ethyl]phenoxymethyl}furan-2-yl)methanamine. [5-(Aminomethyl)furan-3-yl]methyl diphosphate + gamma-Glutamyltyramine <=> (4-{4-[2-(gamma-L-Glutamylamino)ethyl]phenoxymethyl}furan-2-yl)methanamine + Diphosphate (R11040, EC 2.5.1.131). Catalysed by (4-(4-[2-(gamma-L-glutamylamino)ethyl]phenoxymethyl)furan-2-yl)methanamine synthase: PXD04_05740.

Reaction sequence 15 (genes listed for only part of it):
Step 1: Sirohydrochlorin => Nickel-sirohydrochlorin. Sirohydrochlorin + Nickel(2+) <=> Nickel-sirohydrochlorin + 2 H+ (R11626, EC 4.99.1.11). Catalysed by sirohydrochlorin cobalto/nickelchelatase: cfbA.
Step 2: Nickel-sirohydrochlorin => Nickel-sirohydrochlorin a,c-diamide. Reaction R11627. No gene is listed for this step.
Step 3: Nickel-sirohydrochlorin a,c-diamide => 15,17(3)-Seco-F430-17(3)-acid. ATP + Nickel-sirohydrochlorin a,c-diamide + 3 Reduced acceptor + H2O <=> ADP + Orthophosphate + 15,17(3)-Seco-F430-17(3)-acid + 3 Acceptor (R11628, EC 6.3.3.7). Catalysed by Ni-sirohydrochlorin a,c-diamide reductive cyclase subunit CfbC: cfbC (PXD04_02060); Ni-sirohydrochlorin a,c-diamide reductive cyclase subunit CfbD: cfbD (PXD04_03055).
Step 4: 15,17(3)-Seco-F430-17(3)-acid => Coenzyme F430. 15,17(3)-Seco-F430-17(3)-acid + ATP <=> Coenzyme F430 + ADP + Orthophosphate (R11629, EC 6.4.1.9). Catalysed by coenzyme F430 synthetase: cfbE (PXD04_00525).

Further reactions:
- L-Glutamate => L-Glutamyl-tRNA(Glu). tRNA(Glu) + L-Glutamate + ATP <=> L-Glutamyl-tRNA(Glu) + Diphosphate + AMP (R05578, EC 6.1.1.17). Catalysed by glutamyl-tRNA synthetase: PXD04_10525.
- 3-Ketoglutaryl-[acp] methyl ester => 3-Hydroxyglutaryl-[acp] methyl ester. 3-Ketoglutaryl-[acp] methyl ester + NADPH + H+ <=> 3-Hydroxyglutaryl-[acp] methyl ester + NADP+ (R10116, EC 1.1.1.100). Catalysed by 3-oxoacyl-[acyl-carrier protein] reductase: PXD04_07685.
- 3-Ketopimeloyl-[acp] methyl ester => 3-Hydroxypimeloyl-[acp] methyl ester. 3-Ketopimeloyl-[acp] methyl ester + NADPH + H+ <=> 3-Hydroxypimeloyl-[acp] methyl ester + NADP+ (R10120, EC 1.1.1.100). Catalysed by 3-oxoacyl-[acyl-carrier protein] reductase: PXD04_07685.
- 4-Hydroxy-3-polyprenylbenzoate => 2-Polyprenylphenol. 2-Polyprenylphenol + CO2 <=> 4-Hydroxy-3-polyprenylbenzoate (R04985, EC 4.1.1.98). Catalysed by flavin prenyltransferase: PXD04_04245.
- Adenosyl cobyrinate a,c diamide => Adenosyl cobyrinate hexaamide. Adenosyl cobyrinate a,c diamide + 4 L-Glutamine + 4 ATP + 4 H2O <=> Adenosyl cobyrinate hexaamide + 4 L-Glutamate + 4 Orthophosphate + 4 ADP (R05225, EC 6.3.5.10). Catalysed by adenosylcobyric acid synthase: cobQ (PXD04_01460).
- Adenosyl cobyrinate hexaamide => Adenosyl cobinamide. ATP + Adenosyl cobyrinate hexaamide + (R)-1-Aminopropan-2-ol <=> ADP + Orthophosphate + Adenosyl cobinamide (R07302, EC 6.3.1.10). Catalysed by adenosylcobinamide-phosphate synthase: PXD04_03675.
- Adenosyl cobyrinate hexaamide => Adenosyl cobinamide phosphate. Adenosyl cobyrinate hexaamide + D-1-Aminopropan-2-ol O-phosphate + ATP <=> Adenosyl cobinamide phosphate + ADP + Orthophosphate (R06529, EC 6.3.1.10). Catalysed by adenosylcobinamide-phosphate synthase: PXD04_03675.
- Adenosine-GDP-cobinamide + alpha-Ribazole => Cobamide coenzyme. Cobamide coenzyme + GMP <=> Adenosine-GDP-cobinamide + alpha-Ribazole (R05223, EC 2.7.8.26). Catalysed by adenosylcobinamide-GDP ribazoletransferase: cobS (PXD04_01790).
- D-Glucose 1-phosphate => UDP-glucose. UTP + D-Glucose 1-phosphate <=> Diphosphate + UDP-glucose (R00289, EC 2.7.7.9). Catalysed by UTP--glucose-1-phosphate uridylyltransferase: galU (PXD04_02100).
- UDP-glucose => UDP-glucuronate. UDP-glucose + H2O + 2 NAD+ <=> UDP-glucuronate + 2 NADH + 2 H+ (R00286, EC 1.1.1.22). Catalysed by UDPglucose 6-dehydrogenase: PXD04_04905, PXD04_09190.
- Dethiobiotin => Biotin. Dethiobiotin + Sulfur donor + 2 S-Adenosyl-L-methionine + 2 e- + 2 H+ <=> Biotin + 2 L-Methionine + 2 5'-Deoxyadenosine (R01078, EC 2.8.1.6). Catalysed by biotin synthase: PXD04_05385, bioB (PXD04_08905).
- L-Valine <=> 3-Methyl-2-oxobutanoic acid. L-Valine + 2-Oxoglutarate <=> 3-Methyl-2-oxobutanoic acid + L-Glutamate (R01214, EC 2.6.1.42). Catalysed by branched-chain amino acid aminotransferase: PXD04_03750.
- L-Aspartate => beta-Alanine. L-Aspartate <=> beta-Alanine + CO2 (R00489, EC 4.1.1.11). Catalysed by tyrosine decarboxylase / aspartate 1-decarboxylase: mfnA.
- Tetrahydrofolate => 5,10-Methylenetetrahydrofolate. 5,10-Methylenetetrahydrofolate + Glycine + H2O <=> Tetrahydrofolate + L-Serine (R00945, EC 2.1.2.1). Catalysed by glycine hydroxymethyltransferase: glyA (PXD04_03130).
- L-Glutamate => gamma-L-Glutamyl-L-cysteine. ATP + L-Glutamate + L-Cysteine <=> ADP + Orthophosphate + gamma-L-Glutamyl-L-cysteine (R00894, EC 6.3.2.2). Catalysed by glutamate---cysteine ligase: PXD04_06865.
- 2,3-Dimethyl-5-phytylquinol <=> gamma-Tocopherol (R07502, EC 5.5.1.24). Catalysed by tocopherol cyclase: PXD04_10785.
- 2-Methyl-6-phytylquinol <=> delta-Tocopherol (R07503, EC 5.5.1.24). Catalysed by tocopherol cyclase: PXD04_10785.
- 7,8-Dihydroneopterin 3'-triphosphate => 6-Pyruvoyltetrahydropterin. 7,8-Dihydroneopterin 3'-triphosphate <=> 6-Pyruvoyltetrahydropterin + Triphosphate (R04286, EC 4.2.3.12). Catalysed by 6-pyruvoyltetrahydropterin/6-carboxytetrahydropterin synthase: PXD04_02865.
- 4-Methyl-5-(2-phosphooxyethyl)thiazole + 4-Amino-5-hydroxymethyl-2-methylpyrimidine diphosphate => Thiamin monophosphate. 4-Amino-5-hydroxymethyl-2-methylpyrimidine diphosphate + 4-Methyl-5-(2-phosphooxyethyl)thiazole <=> Diphosphate + Thiamin monophosphate (R03223, EC 2.5.1.3). Catalysed by thiamine-phosphate pyrophosphorylase: thiE.
- NAD+ => NADP+. ATP + NAD+ <=> ADP + NADP+ (R00104, EC 2.7.1.23). Catalysed by NAD+ kinase: PXD04_00530, PXD04_08855.
- 4-Amino-5-hydroxymethyl-2-methylpyrimidine => 4-Amino-2-methyl-5-(phosphooxymethyl)pyrimidine. ATP + 4-Amino-5-hydroxymethyl-2-methylpyrimidine <=> ADP + 4-Amino-2-methyl-5-(phosphooxymethyl)pyrimidine (R03471, EC 2.7.1.49). Catalysed by hydroxymethylpyrimidine/phosphomethylpyrimidine kinase: thiD.
- 5-(2-Hydroxyethyl)-4-methylthiazole => 4-Methyl-5-(2-phosphooxyethyl)thiazole. ATP + 5-(2-Hydroxyethyl)-4-methylthiazole <=> ADP + 4-Methyl-5-(2-phosphooxyethyl)thiazole (R04448, EC 2.7.1.50). Catalysed by hydroxyethylthiazole kinase: thiM (PXD04_07410), thiM (PXD04_07460).
- Enzyme N6-(dihydrolipoyl)lysine <=> Enzyme N6-(lipoyl)lysine. Enzyme N6-(dihydrolipoyl)lysine + NAD+ <=> Enzyme N6-(lipoyl)lysine + NADH + H+ (R07618, EC 1.8.1.4). Catalysed by dihydrolipoyl dehydrogenase: PXD04_02245.
- Pyridoxal <=> Pyridoxal phosphate. ATP + Pyridoxal <=> ADP + Pyridoxal phosphate (R00174, EC 2.7.1.35). Catalysed by pyridoxine kinase: PXD04_09870.
- L-Methionine => S-Adenosyl-L-methionine. Orthophosphate + Diphosphate + S-Adenosyl-L-methionine <=> ATP + L-Methionine + H2O (R00177, EC 2.5.1.6). Catalysed by S-adenosylmethionine synthetase: PXD04_03105.
- Pyridoxine <=> Pyridoxine phosphate. ATP + Pyridoxine <=> ADP + Pyridoxine phosphate (R01909, EC 2.7.1.35). Catalysed by pyridoxine kinase: PXD04_09870.
- L-Cysteine => [Enzyme]-S-sulfanylcysteine. [Enzyme]-cysteine + L-Cysteine <=> [Enzyme]-S-sulfanylcysteine + L-Alanine (R07460, EC 2.8.1.7). Catalysed by cysteine desulfurase: PXD04_02695.
- 7,8-Dihydromethanopterin => 5,6,7,8-Tetrahydromethanopterin. 5,6,7,8-Tetrahydromethanopterin + Acceptor <=> 7,8-Dihydromethanopterin + Reduced acceptor (R10802, EC 1.5.99.15). Catalysed by dihydromethanopterin reductase (acceptor): PXD04_03120.

This pathway is Biosynthesis of cofactors - Methanosphaera sp. ISO3-F5.
KEGG pathway meis01240
Class: Pathway map

Modules complete in this genome:
- Coenzyme M biosynthesis (M00358)
- Adenine ribonucleotide biosynthesis, IMP => ADP,ATP (M00049)
- De novo pyrimidine biosynthesis, glutamine (+ PRPP) => UMP (M00051)
- Pyrimidine ribonucleotide biosynthesis, UMP => UDP/UTP,CDP/CTP (M00052)
- F420 biosynthesis, archaea (M00378)
- 2-Oxocarboxylic acid chain extension, 2-oxoglutarate => 2-oxoadipate => 2-oxopimelate => 2-oxosuberate (M00608)
- Cobalamin biosynthesis, anaerobic, uroporphyrinogen III => sirohydrochlorin => cobyrinate a,c-diamide (M00924)
